One subsystem of 2025-01-08_Scott_draft-model-from-KBase-MSP-gapfilled (C-CoMP-STC/GEM-mit1002), a genome-scale metabolic model of an organism or community that the file does not name: 10 reactions and 5 genes.
The model file names no subsystems; reactions are grouped by the subsystem or pathway that their identifiers have in BiGG, VMH, KEGG or MetaCyc, so a group may be only a fragment of its pathway.

1. (R)-2,3-Dihydroxy-3-methylpentanoate:NADP+ oxidoreductase (isomerizing), EC 1.1.1.86
   NADP + 2,3-Dihydroxy-3-methylvalerate <=> NADPH + H+ + (R)-3-Hydroxy-3-methyl-2-oxopentanoate  (cytosol)
   Genes: 3924_gene or 3924_gene
   KEGG R05068; MetaNetX MNXR100905, MNXR134506

2. (S)-2-Aceto-2-hydroxybutanoate:NADP+ oxidoreductase (isomerizing), EC 1.1.1.86, 5.4.99.3
   2-Aceto-2-hydroxybutanoate <=> (R)-3-Hydroxy-3-methyl-2-oxopentanoate  (cytosol)
   Genes: 3924_gene or 3924_gene
   Rhea 25407; KEGG R05069; MetaNetX MNXR134507, MNXR100903

3. L-Valine:pyruvate aminotransferase, EC 2.6.1.66
   Pyruvate + L-Valine <=> L-Alanine + 3-Methyl-2-oxobutanoate  (cytosol)
   Genes: 2260_gene
   Rhea 22915; KEGG R01215; MetaNetX MNXR105217

4. acetyl-CoA:3-methyl-2-oxobutanoate C-acetyltransferase (thioester-hydrolysing, carboxymethyl-forming), EC 2.3.3.13, 4.1.3.12
   H2O + Acetyl-CoA + 3-Methyl-2-oxobutanoate => 2-Isopropylmalate + CoA + H+  (cytosol)

5. L-Isoleucine:NAD+ oxidoreductase(deaminating), EC 1.4.1.9
   H2O + NAD + L-Isoleucine <=> NADH + NH3 + H+ + 3MOP  (cytosol)
   Genes: 1120_gene
   Rhea 32962; KEGG R02196; MetaNetX MNXR107368

6. (R)-2,3-Dihydroxy-3-methylbutanoate:NADP+ oxidoreductase (isomerizing), EC 1.1.1.86
   NADP + 2,3-Dihydroxy-isovalerate <=> NADPH + H+ + 2-Oxo-3-hydroxyisovalerate  (cytosol)
   Genes: 3924_gene or 3924_gene
   Rhea 31142; KEGG R04440; MetaNetX MNXR134439, MNXR100904

7. pyruvate:2-oxobutanoate acetaldehydetransferase (decarboxylating), EC 2.2.1.6
   Pyruvate + H+ + 2-Oxobutyrate => CO2 + 2-Aceto-2-hydroxybutanoate  (cytosol)
   Genes: 488_gene and 487_gene
   Rhea 27657, 27655; KEGG R08648; MetaNetX MNXR95260, MNXR135723

8. pyruvate:pyruvate acetaldehydetransferase (decarboxylating), EC 2.2.1.6, 4.1.3.18
   2 Pyruvate + H+ => CO2 + (2S)-2-hydroxy-2-methyl-3-oxobutanoate  (cytosol)
   Genes: 488_gene and 487_gene
   Rhea 25252; KEGG R00226; MetaNetX MNXR95271

9. 2-Oxo-4-methyl-3-carboxypentanoate decarboxylation
   H+ + 2-isopropyl-3-oxosuccinate => CO2 + 4MOP  (cytosol)
   Rhea 25079, 25081; KEGG R01652; MetaNetX MNXR102180

10. (R)-2,3-Dihydroxy-3-methylpentanoate hydro-lyase, EC 4.2.1.9
   2,3-Dihydroxy-3-methylvalerate => H2O + 3MOP  (cytosol)

Genes: 3924_gene, 2260_gene, 1120_gene, 488_gene, 487_gene

Subsystem: Valine, leucine and isoleucine biosynthesis